ophiobolin F biosynthesis in an organism that the file does not name
Subsystem of Published model iBsu1103, a genome-scale metabolic model of an organism that the file does not name. It holds 1 reaction and 2 genes.
The model file names no subsystems; reactions are grouped by the subsystem or pathway that their identifiers have in BiGG, VMH, KEGG or MetaCyc, so a group may be only a fragment of its pathway.

1. GGTT (rxn05287), EC 2.5.1.81
   Isopentenyldiphosphate + Geranylgeranyl diphosphate => PPi + pendp  (cytosol)
   Genes: peg.2278 [peg_DOT_2278] and peg.2280 [peg_DOT_2280]

Genes: peg.2278, peg.2280